TequiWA (maureencarey/paradigm): Transport, Inner Membrane
Organism: an organism or community that the file does not name
9 reactions and 3 genes.
The model file names no subsystems; reactions are grouped by the subsystem or pathway that their identifiers have in BiGG, VMH, KEGG or MetaCyc, so a group may be only a fragment of its pathway.

1. Salmochelin S4 transport via ABC system periplasm (SALCHS4abcpp)
   ATP [cytosol] + H2O [cytosol] + Salmochelin-S4 [cytosol] → ADP [cytosol] + H+ [cytosol] + Phosphate [cytosol] + Salmochelin-S4 [periplasm]
   Genes: BEWA_048890-t26_1-p1
   MetaNetX MNXR104260

2. Phosphatidylserine transport via ABC system (n-C14:0, periplasm) (PS140abcpp)
   ATP [cytosol] + H2O [cytosol] + Phosphatidylserine (ditetradecanoyl, n-C14:0) [cytosol] → ADP [cytosol] + H+ [cytosol] + Phosphate [cytosol] + Phosphatidylserine (ditetradecanoyl, n-C14:0) [periplasm]
   Genes: BEWA_021950-t26_1-p1
   MetaNetX MNXR103219

3. Phosphatidylserine transport via ABC system (n-C18:0, periplasm) (PS180abcpp)
   ATP [cytosol] + H2O [cytosol] + Phosphatidylserine (dioctadecanoyl, n-C18:0) [cytosol] → ADP [cytosol] + H+ [cytosol] + Phosphate [cytosol] + Phosphatidylserine (dioctadecanoyl, n-C18:0) [periplasm]
   Genes: BEWA_021950-t26_1-p1
   MetaNetX MNXR103223

4. Phosphatidylserine transport via ABC system (n-C14:1, periplasm) (PS141abcpp)
   ATP [cytosol] + H2O [cytosol] + Phosphatidylserine (ditetradec-7-enoyl, n-C14:1) [cytosol] → ADP [cytosol] + H+ [cytosol] + Phosphate [cytosol] + Phosphatidylserine (ditetradec-7-enoyl, n-C14:1) [periplasm]
   Genes: BEWA_021950-t26_1-p1
   MetaNetX MNXR103220

5. Phosphatidylserine transport via ABC system (n-C16:1, periplasm) (PS161abcpp)
   ATP [cytosol] + H2O [cytosol] + Phosphatidylserine (dihexadec-9-enoyl, n-C16:1) [cytosol] → ADP [cytosol] + H+ [cytosol] + Phosphate [cytosol] + Phosphatidylserine (dihexadec-9-enoyl, n-C16:1) [periplasm]
   Genes: BEWA_021950-t26_1-p1
   MetaNetX MNXR103222

6. Formate transport via diffusion (cytoplasm to periplasm) (FORtppi)
   Formate [cytosol] → Formate [periplasm]
   Genes: BEWA_034910-t26_1-p1
   Rhea 29680, 29682; MetaNetX MNXR99620

7. Phosphatidylserine transport via ABC system (n-C12:0, periplasm) (PS120abcpp)
   ATP [cytosol] + H2O [cytosol] + Phosphatidylserine (didodecanoyl, n-C12:0) [cytosol] → ADP [cytosol] + H+ [cytosol] + Phosphate [cytosol] + Phosphatidylserine (didodecanoyl, n-C12:0) [periplasm]
   Genes: BEWA_021950-t26_1-p1
   MetaNetX MNXR103218

8. Phosphatidylserine transport via ABC system (n-C16:0, periplasm) (PS160abcpp)
   ATP [cytosol] + H2O [cytosol] + Phosphatidylserine (dihexadecanoyl, n-C16:0) [cytosol] → ADP [cytosol] + H+ [cytosol] + Phosphate [cytosol] + Phosphatidylserine (dihexadecanoyl, n-C16:0) [periplasm]
   Genes: BEWA_021950-t26_1-p1
   MetaNetX MNXR103221

9. Phosphatidylserine transport via ABC system (n-C18:1, periplasm) (PS181abcpp)
   ATP [cytosol] + H2O [cytosol] + Phosphatidylserine (dioctadec-11-enoyl, n-C18:1) [cytosol] → ADP [cytosol] + H+ [cytosol] + Phosphate [cytosol] + Phosphatidylserine (dioctadec-11-enoyl, n-C18:1) [periplasm]
   Genes: BEWA_021950-t26_1-p1
   MetaNetX MNXR103224

Genes: BEWA_048890-t26_1-p1, BEWA_021950-t26_1-p1, BEWA_034910-t26_1-p1